One subsystem of Bifidobacterium_animalis_subsp__lactis_DSM_10140_SEED_model (Waschina/gapseqEval), a genome-scale metabolic model of Bifidobacterium animalis: 9 reactions and 12 genes.
The model file names no subsystems; reactions are grouped by the subsystem or pathway that their identifiers have in BiGG, VMH, KEGG or MetaCyc, so a group may be only a fragment of its pathway.

1. ATP:D-ribulose 5-phosphotransferase, EC 2.7.1.16, 2.7.1.47
   ATP + D-Ribulose ⇌ ADP + H+ + D-Ribulose5-phosphate  (cytosol_0)
   Genes: fig|555970.3.peg.62 or fig|555970.3.peg.1240

2. L Arabinose aldose ketose isomerase, EC 5.3.1.4
   L-Arabinose ⇌ L-Ribulose  (cytosol_0)
   Genes: fig|555970.3.peg.64 or fig|555970.3.peg.455

3. ATP:L-ribulose 5-phosphotransferase, EC 2.7.1.16
   ATP + L-Ribulose ⇌ ADP + H+ + L-ribulose-5-phosphate  (cytosol_0)
   Genes: fig|555970.3.peg.62

4. L-ribulose-5-phosphate 4-epimerase, EC 5.1.3.4
   L-ribulose-5-phosphate ⇌ D-Xylulose5-phosphate  (cytosol_0)
   Genes: fig|555970.3.peg.63 or fig|555970.3.peg.156

5. ATP:D-xylulose 5-phosphotransferase, EC 2.7.1.17
   ATP + D-Lyxulose ⇌ ADP + H+ + D-Xylulose5-phosphate  (cytosol_0)
   Genes: fig|555970.3.peg.524

6. D xylose aldose ketose isomerase, EC 5.3.1.5
   Xylose ⇌ D-Lyxulose  (cytosol_0)
   Genes: fig|555970.3.peg.513 or fig|555970.3.peg.296

7. UTP:alpha-D-glucose-1-phosphate uridylyltransferase, EC 2.7.7.9
   UTP + Glucose-1-phosphate ⇌ PPi + UDP-glucose  (cytosol_0)
   Genes: fig|555970.3.peg.812

8. UDP glucose NAD plus 6 oxidoreductase, EC 1.1.1.22
   H2O + 2 NAD + UDP-glucose ⇌ 2 NADH + 3 H+ + UDPglucuronate  (cytosol_0)
   Genes: fig|555970.3.peg.1389

9. L xylulose 1 phosphate glycolaldehyde lyase glycerone phosphate forming, EC 4.1.2.19
   L-Xylulose 1-phosphate ⇌ Glycerone-phosphate + Glycolaldehyde  (cytosol_0)
   Genes: fig|555970.3.peg.969

Genes: fig|555970.3.peg.1389, fig|555970.3.peg.524, fig|555970.3.peg.63, fig|555970.3.peg.156, fig|555970.3.peg.62, fig|555970.3.peg.1240, fig|555970.3.peg.64, fig|555970.3.peg.455, fig|555970.3.peg.513, fig|555970.3.peg.296, fig|555970.3.peg.812, fig|555970.3.peg.969

Subsystem: Pentose and glucuronate interconversions